Gut microbiome atlas model msp_0015: Valine, leucine and isoleucine biosynthesis
Organism: Roseburia faecis (metagenomic species pangenome msp_0015)
12 reactions.
The model file names no subsystems; reactions are grouped by the subsystem or pathway that their identifiers have in BiGG, VMH, KEGG or MetaCyc, so a group may be only a fragment of its pathway.

reaction | equation | compartment | EC | gene rule | PMID
rxn00735 | NADH + CO2 + 2-Oxobutyrate <-> NAD + D-erythro-3-Methylmalate | cytosol | 1.1.1.85 | - | -
rxn02751 | H2O + Citraconate <-> D-erythro-3-Methylmalate | cytosol | - | - | -
3-Carboxy-3-hydroxy-4-methylpentanoate 3-methyl-2-oxobutanoate-lyase | H2O + Acetyl-CoA + 3-Methyl-2-oxobutanoate -> CoA + H+ + 2-Isopropylmalate | cytosol | 2.3.3.13, 4.1.3.12 | - | -
2-Isopropylmalate hydro-lyase | 2-Isopropylmalate <-> H2O + 2-Isopropylmaleate | cytosol | 4.2.1.33 | - | -
3-Isopropylmalate hydro-lyase | 3-Isopropylmalate <-> H2O + 2-Isopropylmaleate | cytosol | 4.2.1.33 | - | -
(R)-2-Methylmalate hydro-lyase | D-Citramalate <-> H2O + Citraconate | cytosol | 4.2.1.35 | - | -
3-Isopropylmalate:NAD+ oxidoreductase | NAD + 3-Isopropylmalate <-> NADH + H+ + 2-isopropyl-3-oxosuccinate | cytosol | 1.1.1.85 | - | -
(R)-2,3-Dihydroxy-3-methylbutanoate:NADP+ oxidoreductase | NADPH + H+ + 2-Oxo-3-hydroxyisovalerate -> NADP + 2,3-Dihydroxy-isovalerate | cytosol | 1.1.1.86 | - | -
2-aceto-2-hydroxybutanoate synthase | Pyruvate + H+ + 2-Oxobutyrate -> CO2 + 2-Aceto-2-hydroxybutanoate | cytosol | 4.1.3.18 | - | -
(S)-2-Aceto-2-hydroxybutanoate:NADP+ oxidoreductase (isomerizing) | 2-Aceto-2-hydroxybutanoate <-> (R)-3-Hydroxy-3-methyl-2-oxopentanoate | cytosol | 1.1.1.86, 5.4.99.3 | - | -
(R)-2,3-Dihydroxy-3-methylpentanoate:NADP+ oxidoreductase | NADPH + H+ + (R)-3-Hydroxy-3-methyl-2-oxopentanoate -> NADP + 2,3-Dihydroxy-3-methylvalerate | cytosol | 1.1.1.86 | - | -
(R)-2,3-Dihydroxy-3-methylpentanoate hydro-lyase | 2,3-Dihydroxy-3-methylvalerate -> H2O + 3MOP | cytosol | 4.2.1.9 | - | -